ecModel (SysBioChalmers/EnzymeConstrained_humanModels): Transport (part 114 of 114)
Organism: Homo sapiens
21726 reactions and 2353 genes.
The model file names no subsystems; reactions are grouped by the subsystem or pathway that their identifiers have in BiGG, VMH, KEGG or MetaCyc, so a group may be only a fragment of its pathway.

reaction | equation | compartment | EC | gene rule | PMID
OCD11COACPT1_REVNo1: Transport of 11-Octadecenoyl Carnitine into the Mitochondrial Matrix (reversible) (No1) | 0.00574384 prot_P50416 [extracellular] + pmet_OCD11COACPT1_REV [cytosol] -> L-carnitine [cytosol] + 11-Octadecenoyl Coenzyme A [cytosol] | several | - | CPT1A | -
OCD11COACPT1_REVNo2: Transport of 11-Octadecenoyl Carnitine into the Mitochondrial Matrix (reversible) (No2) | 0.00574384 prot_Q8TCG5 [extracellular] + pmet_OCD11COACPT1_REV [cytosol] -> L-carnitine [cytosol] + 11-Octadecenoyl Coenzyme A [cytosol] | several | - | CPT1C | -
OCD11COACPT1_REVNo3: Transport of 11-Octadecenoyl Carnitine into the Mitochondrial Matrix (reversible) (No3) | 0.00574384 prot_Q92523 [extracellular] + pmet_OCD11COACPT1_REV [cytosol] -> L-carnitine [cytosol] + 11-Octadecenoyl Coenzyme A [cytosol] | several | - | CPT1B | -
OCTDECCPT1_REVNo1: Transport of Octadecenoyl Coenzyme A into Mitochondrial Matrix (reversible) (No1) | 0.00574384 prot_P50416 [extracellular] + pmet_OCTDECCPT1_REV [cytosol] -> L-carnitine [cytosol] + Octadecenoyl Coenzyme A [cytosol] | several | - | CPT1A | -
OCTDECCPT1_REVNo2: Transport of Octadecenoyl Coenzyme A into Mitochondrial Matrix (reversible) (No2) | 0.00574384 prot_Q8TCG5 [extracellular] + pmet_OCTDECCPT1_REV [cytosol] -> L-carnitine [cytosol] + Octadecenoyl Coenzyme A [cytosol] | several | - | CPT1C | -
OCTDECCPT1_REVNo3: Transport of Octadecenoyl Coenzyme A into Mitochondrial Matrix (reversible) (No3) | 0.00574384 prot_Q92523 [extracellular] + pmet_OCTDECCPT1_REV [cytosol] -> L-carnitine [cytosol] + Octadecenoyl Coenzyme A [cytosol] | several | - | CPT1B | -
ALAALACNc_REVNo1: Hydrolysis of Alanylalanine (reversible) (No1) | 4.48029e-06 prot_Q96KP4 [extracellular] + pmet_ALAALACNc_REV [cytosol] -> H2O [cytosol] + D-Alanyl-D-Alanine [cytosol] | several | - | CNDP2 | -
ALAALACNc_REVNo2: Hydrolysis of Alanylalanine (reversible) (No2) | 2.01288e-06 prot_Q96KN2 [extracellular] + pmet_ALAALACNc_REV [cytosol] -> H2O [cytosol] + D-Alanyl-D-Alanine [cytosol] | several | - | CNDP1 | -
GLYGLYCNc_REVNo1: Hydrolysis of Glycylycine for Uptake (reversible) (No1) | 4.48029e-06 prot_Q96KP4 [extracellular] + pmet_GLYGLYCNc_REV [cytosol] -> H2O [cytosol] + Glycyl-Glycine [cytosol] | several | - | CNDP2 | -
GLYGLYCNc_REVNo2: Hydrolysis of Glycylycine for Uptake (reversible) (No2) | 2.01288e-06 prot_Q96KN2 [extracellular] + pmet_GLYGLYCNc_REV [cytosol] -> H2O [cytosol] + Glycyl-Glycine [cytosol] | several | - | CNDP1 | -
GLYLEUHYDROc_REVNo1: Hydrolysis of Glycylleucine (reversible) (No1) | 1.98413e-07 prot_P16444 [extracellular] + pmet_GLYLEUHYDROc_REV [cytosol] -> H2O [cytosol] + Glycylleucine [cytosol] | several | - | DPEP1 | -
GLYLEUHYDROc_REVNo2: Hydrolysis of Glycylleucine (reversible) (No2) | 4.48029e-06 prot_Q96KP4 [extracellular] + pmet_GLYLEUHYDROc_REV [cytosol] -> H2O [cytosol] + Glycylleucine [cytosol] | several | - | CNDP2 | -
VANILPYRc_REVNo1: Formation of Vanilpyruvic Acid from Vanilalanine (reversible) (No1) | 2.47192e-06 prot_Q8TD30 [extracellular] + pmet_VANILPYRc_REV [cytosol] -> 3-O-methyldopa [cytosol] + AKG [cytosol] | several | - | GPT2 | -
VANILPYRc_REVNo2: Formation of Vanilpyruvic Acid from Vanilalanine (reversible) (No2) | 2.47192e-06 prot_P24298 [extracellular] + pmet_VANILPYRc_REV [cytosol] -> 3-O-methyldopa [cytosol] + AKG [cytosol] | several | - | GPT | -
2H3MVc_REVNo1: Formation of 2-Hydroxy-3-Methyl-Valerate (reversible) (No1) | 4.62963e-06 prot_P07195 [extracellular] + pmet_2H3MVc_REV [cytosol] -> 2-oxo-3-methylvalerate [cytosol] + H+ [cytosol] + NADH [cytosol] | several | - | LDHB | -
2H3MVc_REVNo2: Formation of 2-Hydroxy-3-Methyl-Valerate (reversible) (No2) | 4.62963e-06 prot_P00338 [extracellular] + pmet_2H3MVc_REV [cytosol] -> 2-oxo-3-methylvalerate [cytosol] + H+ [cytosol] + NADH [cytosol] | several | - | LDHA | -
2H3MVc_REVNo3: Formation of 2-Hydroxy-3-Methyl-Valerate (reversible) (No3) | 4.62963e-06 prot_Q8IX04 [extracellular] + pmet_2H3MVc_REV [cytosol] -> 2-oxo-3-methylvalerate [cytosol] + H+ [cytosol] + NADH [cytosol] | several | - | UEVLD | -
2H3MVc_REVNo4: Formation of 2-Hydroxy-3-Methyl-Valerate (reversible) (No4) | 4.62963e-06 prot_P07864 [extracellular] + pmet_2H3MVc_REV [cytosol] -> 2-oxo-3-methylvalerate [cytosol] + H+ [cytosol] + NADH [cytosol] | several | - | LDHC | -
2H3MVc_REVNo5: Formation of 2-Hydroxy-3-Methyl-Valerate (reversible) (No5) | 4.62963e-06 prot_Q6ZMR3 [extracellular] + pmet_2H3MVc_REV [cytosol] -> 2-oxo-3-methylvalerate [cytosol] + H+ [cytosol] + NADH [cytosol] | several | - | LDHAL6A | -
2H3MVc_REVNo6: Formation of 2-Hydroxy-3-Methyl-Valerate (reversible) (No6) | 4.62963e-06 prot_Q9BYZ2 [extracellular] + pmet_2H3MVc_REV [cytosol] -> 2-oxo-3-methylvalerate [cytosol] + H+ [cytosol] + NADH [cytosol] | several | - | LDHAL6B | -
2HIVc_REVNo1: Formation of 2-Hydroxy-Isovalerate (reversible) (No1) | 4.62963e-06 prot_P07195 [extracellular] + pmet_2HIVc_REV [cytosol] -> 3-methyl-2-oxobutyrate [cytosol] + H+ [cytosol] + NADH [cytosol] | several | - | LDHB | -
2HIVc_REVNo2: Formation of 2-Hydroxy-Isovalerate (reversible) (No2) | 4.62963e-06 prot_P00338 [extracellular] + pmet_2HIVc_REV [cytosol] -> 3-methyl-2-oxobutyrate [cytosol] + H+ [cytosol] + NADH [cytosol] | several | - | LDHA | -
2HIVc_REVNo3: Formation of 2-Hydroxy-Isovalerate (reversible) (No3) | 4.62963e-06 prot_Q8IX04 [extracellular] + pmet_2HIVc_REV [cytosol] -> 3-methyl-2-oxobutyrate [cytosol] + H+ [cytosol] + NADH [cytosol] | several | - | UEVLD | -
2HIVc_REVNo4: Formation of 2-Hydroxy-Isovalerate (reversible) (No4) | 4.62963e-06 prot_P07864 [extracellular] + pmet_2HIVc_REV [cytosol] -> 3-methyl-2-oxobutyrate [cytosol] + H+ [cytosol] + NADH [cytosol] | several | - | LDHC | -
2HIVc_REVNo5: Formation of 2-Hydroxy-Isovalerate (reversible) (No5) | 4.62963e-06 prot_Q6ZMR3 [extracellular] + pmet_2HIVc_REV [cytosol] -> 3-methyl-2-oxobutyrate [cytosol] + H+ [cytosol] + NADH [cytosol] | several | - | LDHAL6A | -
2HIVc_REVNo6: Formation of 2-Hydroxy-Isovalerate (reversible) (No6) | 4.62963e-06 prot_Q9BYZ2 [extracellular] + pmet_2HIVc_REV [cytosol] -> 3-methyl-2-oxobutyrate [cytosol] + H+ [cytosol] + NADH [cytosol] | several | - | LDHAL6B | -